Fatty acid oxidation in Streptococcus agalactiae BSU108
Subsystem of AGORA2 Streptococcus agalactiae BSU108, a genome-scale metabolic model of Streptococcus agalactiae BSU108, version 2.01. It holds 11 reactions and 11 genes.

1. acetyl-CoA C-acyltransferase (butanoyl-CoA) (r) (ACACT2r), EC 2.3.1.16
   Acetyl-CoA + Butanoyl-CoA ⇌ 3-Oxohexanoyl-CoA + CoA  (cytosol)
   Genes: SAG0109_RS119645 or (SAG0109_RS119645 or QOR44_RS02585 [WP_000796106.1])

2. acetyl-CoA C-acyltransferase (hexanoyl-CoA) (r) (ACACT3r), EC 2.3.1.16
   Acetyl-CoA + Hexanoyl-CoA (n-C6:0CoA) ⇌ 3-Oxooctanoyl-CoA + CoA  (cytosol)
   Genes: SAG0109_RS119645

3. acetyl-CoA C-acyltransferase (octanoyl-CoA) (r) (ACACT4r), EC 2.3.1.16
   Acetyl-CoA + Octanoyl-CoA (n-C8:0CoA) ⇌ 3-Oxodecanoyl-CoA + CoA  (cytosol)
   Genes: SAG0109_RS119645

4. acetyl-CoA C-acyltransferase (decanoyl-CoA) (r) (ACACT5r), EC 2.3.1.16
   Acetyl-CoA + Decanoyl-CoA (n-C10:0CoA) ⇌ 3-Oxododecanoyl-CoA + CoA  (cytosol)
   Genes: SAG0109_RS119645

5. acetyl-CoA C-acyltransferase (dodecanoyl-CoA) (r) (ACACT6r), EC 2.3.1.16
   Acetyl-CoA + Dodecanoyl-CoA (n-C12:0CoA) ⇌ 3-Oxotetradecanoyl-CoA + CoA  (cytosol)
   Genes: SAG0109_RS119645

6. acetyl-CoA C-acyltransferase (tetradecanoyl-CoA) (r) (ACACT7r), EC 2.3.1.16
   Acetyl-CoA + Tetradecanoyl-CoA (n-C14:0CoA) ⇌ 3-oxopalmitoyl-CoA(4-) + CoA  (cytosol)
   Genes: SAG0109_RS119645

7. Acetyl Coenzyme A Acp Transacylase (ACOATA), EC 2.3.1.38
   acyl carrier protein + Acetyl-CoA ⇌ Acetyl-ACP + CoA  (cytosol)
   Genes: (SAG0109_RS112275 or SAG0109_RS120275) and SAG0109_RS120300

8. (3S)-3-Hydroxyacyl-CoA:NAD+ oxidoreductase (HACLCOAOR)
   (S)-3-Hydroxyacyl-CoA + NAD+ ⇌ 3-Oxoacyl-CoA + H+ + NADH  (cytosol)
   Genes: SAG0109_RS116845

9. (S)-3-Hydroxybutanoyl-CoA:NADP+ oxidoreductase (HBCOAOR)
   3-Hydroxybutanoyl-CoA + NADP+ ⇌ Acetoacetyl-CoA + 2 H+ + NADPH  (cytosol)
   Genes: SAG0109_RS116845 or WP_000153120.1

10. Malonyl Coenzyme A-Acp Transacylase (MCOATA), EC 2.3.1.85
   acyl carrier protein + Malonyl-CoA ⇌ CoA + Malonyl-[acyl-carrier protein]  (cytosol)
   Genes: fabD [WP_001044779.1] or SAG0109_RS120285

11. Palmitoyl-CoA:retinol O-acyltransferase (PCOAAT)
   O2 + Palmitoyl-CoA (n-C16:0CoA) + All-trans-Retinol → Retinyl Palmitate + CoA + H2O  (cytosol)
   Genes: SAG0109_RS117650 or WP_032455489.1